Cardiolipin Biosynthesis CL(i-14:0/15:0/15:0/i-18:0) (SMP0680760)

Organism: Rattus norvegicus
Category: Metabolite Pathway / Metabolic
Propagated by homology from SMP0232964

Description
Cardiolipin (CL) is an important component of the inner mitochondrial membrane where it constitutes about 20% of the total lipid composition. It is essential for the optimal function of numerous enzymes that are involved in mitochondrial energy metabolism (Wikipedia). Cardiolipin biosynthesis occurs mainly in the mitochondria, but there also exists an alternative synthesis route for CDP-diacylglycerol that takes place in the endoplasmic reticulum. This second route may supplement this pathway. All membrane-localized enzymes are coloured dark green in the image. First, dihydroxyacetone phosphate (or glycerone phosphate) from glycolysis is used by the cytosolic enzyme glycerol-3-phosphate dehydrogenase [NAD(+)] to synthesize sn-glycerol 3-phosphate. Second, the mitochondrial outer membrane enzyme glycerol-3-phosphate acyltransferase esterifies an acyl-group to the sn-1 position of sn-glycerol 3-phosphate to form 1-acyl-sn-glycerol 3-phosphate (lysophosphatidic acid or LPA). Third, the enzyme 1-acyl-sn-glycerol-3-phosphate acyltransferase converts LPA into phosphatidic acid (PA or 1,2-diacyl-sn-glycerol 3-phosphate) by esterifying an acyl-group to the sn-2 position of the glycerol backbone. PA is then transferred to the inner mitochondrial membrane to continue cardiolipin synthesis. Fourth, magnesium-dependent phosphatidate cytidylyltransferase catalyzes the conversion of PA into CDP-diacylglycerol. Fifth, CDP-diacylglycerol--glycerol-3-phosphate 3-phosphatidyltransferase synthesizes phosphatidylglycerophosphate (PGP). Sixth, phosphatidylglycerophosphatase and protein-tyrosine phosphatase dephosphorylates PGP to form phosphatidylglycerol (PG). Last, cardiolipin synthase catalyzes the synthesis of cardiolipin by transferring a phosphatidyl group from a second CDP-diacylglycerol to PG. It requires a divalent metal cation cofactor.

References
PMID 15057822, PMID 22673903, PMID 15489334, PMID 15632090